One subsystem of bin_38 (msysbio/microbetag), a genome-scale metabolic model of an organism or community that the file does not name: 4 reactions and 3 genes.
The model file names no subsystems; reactions are grouped by the subsystem or pathway that their identifiers have in BiGG, VMH, KEGG or MetaCyc, so a group may be only a fragment of its pathway.

- (S)-2-Acetolactate + H+ + 0.5 O2 → CO2 + Diacetyl + H2O in the cytosol. Oxidative decarboxylation of acetolacate chemical, no gene assigned.
- Butanoyl-CoA ⇌ Isobutyryl-CoA in the cytosol. Isobutyryl-CoA mutase (EC 5.4.99.13), encoded by scnpilot_p_inoc_scaffold_24_359776_363468__. Rhea 13141, 13142; KEGG R01181; MetaNetX MNXR100777.
- Acetoacetate + Succinyl-CoA ⇌ Acetoacetyl-CoA + Succinate in the cytosol. 3-oxoacid CoA-transferase (Succinyl-CoA: acetoacetate) (EC 2.8.3.5), encoded by scnpilot_p_inoc_scaffold_227_58949_59683__ or scnpilot_p_inoc_scaffold_227_59685_60311__ or (scnpilot_p_inoc_scaffold_227_58949_59683__ and scnpilot_p_inoc_scaffold_227_59685_60311__). Rhea 25480, 25481; KEGG R00410; MetaNetX MNXR102148.
- Vinylacetyl-CoA ⇌ Crotonoyl-CoA in the cytosol. Vinylacetyl-CoA Delta-isomerase (EC 5.3.3.3), no gene assigned. Rhea 10572, 10573; KEGG R03031; MetaNetX MNXR105181.

Genes: scnpilot_p_inoc_scaffold_24_359776_363468__, scnpilot_p_inoc_scaffold_227_58949_59683__, scnpilot_p_inoc_scaffold_227_59685_60311__

Subsystem: Central Metabolism